EMBL GEMs Enterococcus phoeniculicola ATCC BAA 412: 4 hydroxyphenylacetate catabolism
Organism: Enterococcus phoeniculicola ATCC BAA 412
7 reactions and 1 gene.
The model file names no subsystems; reactions are grouped by the subsystem or pathway that their identifiers have in BiGG, VMH, KEGG or MetaCyc, so a group may be only a fragment of its pathway.

reaction | equation | compartment | EC | gene rule | PMID
4 hydroxyphenylacetate 3 monooxygenase FADH2 | Flavin adenine dinucleotide reduced + O2 + 4-Hydroxyphenylacetate => Flavin adenine dinucleotide oxidized + H2O + 3-4-Dihydroxyphenylacetate | cytosol | 1.14.14.9 | - | -
3 4 dihydroxyphenylacetate 2 3 dioxygenase | O2 + 3-4-Dihydroxyphenylacetate => H+ + 2-Hydroxy-5-carboxymethylmuconate-Semialdehyde | cytosol | 1.13.11.15 | - | -
4 carboxy 2 hydroxymuconate 6 semialdehyde dehydrogenase | H2O + Nicotinamide adenine dinucleotide + 2-Hydroxy-5-carboxymethylmuconate-Semialdehyde => 2 H+ + Nicotinamide adenine dinucleotide - reduced + 5-Carboxymethyl-2-hydroxymuconate | cytosol | 1.2.1.60 | WP_010767846.1 | -
5 carboxymethyl 2 hydroxymuconate delta isomerase | 5-Carboxymethyl-2-hydroxymuconate => 5-Carboxy-2-oxohept-3-enedioate | cytosol | 5.3.3.10 | - | -
5 carboxy 2 oxohept 3 enedioate decarboxylation | H+ + 5-Carboxy-2-oxohept-3-enedioate => CO2 + 2-Hydroxyhepta-2-4-dienedioate | cytosol | - | - | -
2hh24dd hydratase | H2O + 2-Hydroxyhepta-2-4-dienedioate => 4-Hydroxy-2-ketopimelate | cytosol | - | - | -
4h2kpi Lyase | 4-Hydroxy-2-ketopimelate => Pyruvate + Succinic semialdehyde | cytosol | 4.1.2.52 | - | -